One subsystem of AGORA 1.03 Bifidobacterium gallicum DSM 20093, a genome-scale metabolic model of Bifidobacterium gallicum DSM 20093: 20 reactions and 15 genes.

1. Deoxyribokinase, EC 2.7.1.15
   ATP + 2-deoxy-D-ribose -> 2-deoxy-D-ribose 5-phosphate(2-) + ADP + H+  (cytosol)
   Genes: 561180.4.peg.1395

2. 2-Deoxy-D-ribose-5-phosphate acetaldehyde-lyase
   2-deoxy-D-ribose 5-phosphate(2-) <-> acetaldehyde + Glyceraldehyde 3-phosphate  (cytosol)
   Genes: 561180.4.peg.947

3. phosphoketolase
   phosphate + D-xylulose 5-phosphate(2-) <-> Acetyl phosphate + Glyceraldehyde 3-phosphate + H2O  (cytosol)

4. Transaldolase, EC 2.2.1.2
   Glyceraldehyde 3-phosphate + Sedoheptulose 7-phosphate <-> D-Erythrose 4-phosphate + D-Fructose 6-phosphate  (cytosol)
   Genes: 561180.4.peg.576

5. Sedoheptulose 1,7-bisphosphate D-glyceraldehyde-3-phosphate-lyase, EC 4.1.2, 4.1.2.13
   Sedoheptulose 1,7-bisphosphate <-> Dihydroxyacetone phosphate + D-Erythrose 4-phosphate  (cytosol)
   Genes: 561180.4.peg.1284

6. Transketolase, EC 2.2.1.1
   D-Erythrose 4-phosphate + D-xylulose 5-phosphate(2-) <-> D-Fructose 6-phosphate + Glyceraldehyde 3-phosphate  (cytosol)
   Genes: 561180.4.peg.575

7. Transketolase, EC 2.2.1.1
   alpha-D-Ribose 5-phosphate + D-xylulose 5-phosphate(2-) <-> Glyceraldehyde 3-phosphate + Sedoheptulose 7-phosphate  (cytosol)
   Genes: 561180.4.peg.575

8. 2-Deoxy-D-Ribose 1-Phosphate 1, 5-Phosphomutase Ec:5.4.2.7
   2-Deoxy-D-ribose 1-phosphate <-> 2-deoxy-D-ribose 5-phosphate(2-)  (cytosol)
   Genes: 561180.4.peg.948

9. beta-D-Glucose-6-phosphateNADP+ 1-oxoreductase, EC 1.1.1.363, 1.1.1.49
   beta-D-glucose 6-phosphate + NADP+ <-> 6-phospho-D-glucono-1,5-lactone + H+ + NADPH  (cytosol)
   Genes: 561180.4.peg.68

10. Glucose 6-Phosphate Dehydrogenase, EC 1.1.1.363, 1.1.1.49
   D-Glucose 6-phosphate + NADP+ <-> 6-phospho-D-glucono-1,5-lactone + H+ + NADPH  (cytosol)
   Genes: 561180.4.peg.68

11. 6-Phosphogluconolactonase, EC 3.1.1.31
   6-phospho-D-glucono-1,5-lactone + H2O -> 6-Phospho-D-gluconate + H+  (cytosol)
   Genes: 561180.4.peg.66

12. Phosphogluconate Dehydrogenase, EC 1.1.1.351, 1.1.1.44
   6-Phospho-D-gluconate + NADP+ -> CO2 + NADPH + D-ribulose 5-phosphate(2-)  (cytosol)
   Genes: 561180.4.peg.65

13. Ribulose 5-Phosphate 3-Epimerase, EC 5.1.3.1
   D-ribulose 5-phosphate(2-) <-> D-xylulose 5-phosphate(2-)  (cytosol)
   Genes: 561180.4.peg.586

14. Ribose-5-Phosphate Isomerase, EC 5.3.1.6
   alpha-D-Ribose 5-phosphate <-> D-ribulose 5-phosphate(2-)  (cytosol)
   Genes: 561180.4.peg.1037

15. Phosphopentomutase, EC 5.4.2, 5.4.2.2, 5.4.2.7
   alpha-D-Ribose 1-phosphate <-> alpha-D-Ribose 5-phosphate  (cytosol)
   Genes: 561180.4.peg.948

16. Phosphoribosylpyrophosphate Synthetase, EC 2.7.6.1
   ATP + alpha-D-Ribose 5-phosphate <-> AMP + H+ + 5-Phospho-alpha-D-ribose 1-diphosphate  (cytosol)
   Genes: 561180.4.peg.1396 or 561180.4.peg.638

17. Ribokinase, EC 2.7.1.15
   ATP + D-ribose -> ADP + H+ + alpha-D-Ribose 5-phosphate  (cytosol)
   Genes: 561180.4.peg.1395

18. D-Ribulokinase
   ATP + D-ribulose -> ADP + H+ + D-ribulose 5-phosphate(2-)  (cytosol)
   Genes: 561180.4.peg.1425

19. L-ribulokinase (L-ribulose), EC 2.7.1.16
   ATP + L-Ribulose -> ADP + H+ + L-Ribulose 5-phosphate  (cytosol)
   Genes: 561180.4.peg.1425

20. Xylulokinase, EC 2.7.1.17
   ATP + D-xylulose -> ADP + H+ + D-xylulose 5-phosphate(2-)  (cytosol)
   Genes: 561180.4.peg.954

Subsystem: Pentose phosphate pathway